Pathway: Carotenoid biosynthesis - Streptomyces sp. SirexAA-E
KEGG pathway ssx00906
Organism: Streptomyces sp. SirexAA-E (Prokaryotes > Bacteria > Actinomycetota > Streptomyces)
Genes are placed on KEGG's reference pathway by orthology. The organism may not use every step.
Only part of this genome's gene assignments is listed here.
Class: Metabolism > Metabolism of terpenoids and polyketides

Lycopene biosynthesis, geranylgeranyl-PP => lycopene (module M00097, complete in this genome):
1. Geranylgeranyl diphosphate => Prephytoene diphosphate. 2 Geranylgeranyl diphosphate <=> Diphosphate + Prephytoene diphosphate (R02065, EC 2.5.1.32). Catalysed by 15-cis-phytoene synthase: SACTE_5155, SACTE_5923.
2. Prephytoene diphosphate => 15-cis-Phytoene. Prephytoene diphosphate <=> Diphosphate + 15-cis-Phytoene (R04218, EC 2.5.1.32). Catalysed by 15-cis-phytoene synthase: SACTE_5155, SACTE_5923.
3. 15-cis-Phytoene => 15,9'-dicis-Phytofluene. Reaction R09653.
4. 15,9'-dicis-Phytofluene => 9,15,9'-tricis-zeta-Carotene. Reaction R09654.
5. 9,15,9'-tricis-zeta-Carotene => 9,9'-dicis-zeta-Carotene. Reaction R09655.
6. 9,9'-dicis-zeta-Carotene => 7,9,9'-tricis-Neurosporene. Reaction R09656.
7. 7,9,9'-tricis-Neurosporene => 7,9,7',9'-tetracis-Lycopene. Reaction R09658.
8. 7,9,7',9'-tetracis-Lycopene => Lycopene. Reaction R07512.
9. From the product of step 2: 15-cis-Phytoene => all-trans-Phytofluene. 15-cis-Phytoene + Acceptor <=> all-trans-Phytofluene + Reduced acceptor (R09692, EC 1.3.99.28, 1.3.99.29, 1.3.99.31). Catalysed by phytoene desaturase: SACTE_5156.
10. all-trans-Phytofluene => all-trans-zeta-Carotene. all-trans-Phytofluene + Acceptor <=> all-trans-zeta-Carotene + Reduced acceptor (R04787, EC 1.3.99.28, 1.3.99.29, 1.3.99.31). Catalysed by phytoene desaturase: SACTE_5156.
11. all-trans-zeta-Carotene => all-trans-Neurosporene. all-trans-zeta-Carotene + Reduced acceptor + Oxygen <=> all-trans-Neurosporene + 2 H2O + Acceptor (R04798, EC 1.3.99.26, 1.3.99.28, 1.3.99.31). Catalysed by phytoene desaturase: SACTE_5156.
12. all-trans-Neurosporene => Lycopene. all-trans-Neurosporene + Reduced acceptor + Oxygen <=> Lycopene + Acceptor + 2 H2O (R04800, EC 1.3.99.26, 1.3.99.31). Catalysed by phytoene desaturase: SACTE_5156.

Zeaxanthin biosynthesis, lycopene => beta-carotene => zeaxanthin (module M01045, partly present):
1. Lycopene <=> gamma-Carotene (R05341, EC 5.5.1.19). Catalysed by lycopene beta-cyclase: SACTE_5151.
2. gamma-Carotene <=> beta-Carotene (R03824, EC 5.5.1.19). Catalysed by lycopene beta-cyclase: SACTE_5151.
3. beta-Carotene => beta-Cryptoxanthin. Reaction R07558.
4. beta-Cryptoxanthin => Zeaxanthin. Reaction R07559.

Further reactions:
* delta-Carotene <=> alpha-Carotene (R06962, EC 5.5.1.19). Catalysed by lycopene beta-cyclase: SACTE_5151.
* Prephytoene diphosphate => 15-cis-Phytoene. Prephytoene diphosphate <=> all-trans-Phytoene + Diphosphate (R07270, EC 2.5.1.32). Catalysed by 15-cis-phytoene synthase: SACTE_5155, SACTE_5923.
* all-trans-Neurosporene <=> beta-Zeacarotene (R04801, EC 5.5.1.19). Catalysed by lycopene beta-cyclase: SACTE_5151.
* beta-Zeacarotene <=> 7,8-Dihydro-beta-carotene (R07856, EC 5.5.1.19). Catalysed by lycopene beta-cyclase: SACTE_5151.
* gamma-Carotene => Chlorobactene. gamma-Carotene + 2 Acceptor <=> Chlorobactene + 2 Reduced acceptor (R07541, EC 1.3.99.39). Catalysed by carotenoid phi-ring synthase / carotenoid chi-ring synthase: SACTE_5153.
* beta-Carotene => beta-Isorenieratene. beta-Carotene + 2 Acceptor <=> beta-Isorenieratene + 2 Reduced acceptor (R07857, EC 1.3.99.39). Catalysed by carotenoid phi-ring synthase / carotenoid chi-ring synthase: SACTE_5153.
* beta-Isorenieratene => Isorenieratene. beta-Isorenieratene + 2 Acceptor <=> Isorenieratene + 2 Reduced acceptor (R07858, EC 1.3.99.39). Catalysed by carotenoid phi-ring synthase / carotenoid chi-ring synthase: SACTE_5153.

Modules complete in this genome:
* Lycopene biosynthesis, geranylgeranyl-PP => lycopene (M00097)
